A KEGG organism pathway
Organism: Pseudoxanthomonas winnipegensis (Prokaryotes > Bacteria > other Gammaproteobacteria > Pseudoxanthomonas)
Genes are placed on KEGG's reference pathway by orthology. The organism may not use every step.

## Reaction sequence 1
1) ADP => dADP. dADP + Thioredoxin disulfide + H2O <=> Thioredoxin + ADP (R02017, EC 1.17.4.1). Catalysed by ribonucleoside-diphosphate reductase alpha chain: MWN52_15980, MWN52_19015; ribonucleoside-diphosphate reductase beta chain: MWN52_19010.
2) dADP <=> dATP. ATP + dADP <=> ADP + dATP (R01137, EC 2.7.4.6). Catalysed by nucleoside-diphosphate kinase: ndk (MWN52_09160).
3) New starting compound: GDP => dGDP. dGDP + Thioredoxin disulfide + H2O <=> GDP + Thioredoxin (R02019, EC 1.17.4.1). Catalysed by ribonucleoside-diphosphate reductase alpha chain: MWN52_15980, MWN52_19015; ribonucleoside-diphosphate reductase beta chain: MWN52_19010.
4) dGDP <=> dGTP. ATP + dGDP <=> ADP + dGTP (R01857, EC 2.7.4.6). Catalysed by nucleoside-diphosphate kinase: ndk.
5) New starting compound: CDP => dCDP. dCDP + Thioredoxin disulfide + H2O <=> Thioredoxin + CDP (R02024, EC 1.17.4.1). Catalysed by ribonucleoside-diphosphate reductase alpha chain: MWN52_15980, MWN52_19015; ribonucleoside-diphosphate reductase beta chain: MWN52_19010.
6) dCDP <=> dCTP. ATP + dCDP <=> ADP + dCTP (R02326, EC 2.7.4.6). Catalysed by nucleoside-diphosphate kinase: ndk.
7) New starting compound: UDP <=> dUDP. dUDP + Thioredoxin disulfide + H2O <=> Thioredoxin + UDP (R02018, EC 1.17.4.1). Catalysed by ribonucleoside-diphosphate reductase alpha chain: MWN52_15980, MWN52_19015; ribonucleoside-diphosphate reductase beta chain: MWN52_19010.
8) dUDP <=> dUTP. ATP + dUDP <=> ADP + dUTP (R02331, EC 2.7.4.6). Catalysed by nucleoside-diphosphate kinase: ndk.

## Reaction sequence 2
1) UDP <=> dUDP. Reaction R02018 (MWN52_15980, MWN52_19015, MWN52_19010), as in step 7 of reaction sequence 1.
2) dUDP <=> dUTP. Reaction R02331 (ndk), as in step 8 of reaction sequence 1.
3) dUTP => dUMP. dUTP + H2O <=> dUMP + Diphosphate (R02100, EC 3.6.1.23). Catalysed by dUTP diphosphatase: dut (MWN52_17110).
4) dUMP => dTMP. dUMP + 5,10-Methylenetetrahydrofolate <=> Dihydrofolate + dTMP (R02101, EC 2.1.1.45). Catalysed by thymidylate synthase: MWN52_06960.
5) dTMP => dTDP. ATP + dTMP <=> ADP + dTDP (R02094, EC 2.7.4.9). Catalysed by dTMP kinase: tmk (MWN52_06470).
6) dTDP <=> dTTP. ATP + dTDP <=> ADP + dTTP (R02093, EC 2.7.4.6). Catalysed by nucleoside-diphosphate kinase: ndk.

## Reaction sequence 3
1) IMP => Xanthosine 5'-phosphate. IMP + NAD+ + H2O <=> Xanthosine 5'-phosphate + NADH + H+ (R01130, EC 1.1.1.205). Catalysed by IMP dehydrogenase: guaB (MWN52_09935).
2) Xanthosine 5'-phosphate => GMP. ATP + Xanthosine 5'-phosphate + Ammonia <=> AMP + Diphosphate + GMP (R01230, EC 6.3.5.2). Catalysed by GMP synthase (glutamine-hydrolysing): MWN52_01615, guaA (MWN52_09930). Alternatively: ATP + Xanthosine 5'-phosphate + L-Glutamine + H2O <=> AMP + Diphosphate + GMP + L-Glutamate (R01231, EC 6.3.5.2). Catalysed by GMP synthase (glutamine-hydrolysing): MWN52_01615, guaA.
3) GMP <=> GDP. ATP + GMP <=> ADP + GDP (R00332, EC 2.7.4.8). Catalysed by guanylate kinase: gmk (MWN52_14585).
4) GDP <=> GTP. ATP + GDP <=> ADP + GTP (R00330, EC 2.7.4.6). Catalysed by nucleoside-diphosphate kinase: ndk.

## Reaction sequence 4
1) UMP <=> UDP. ATP + UMP <=> ADP + UDP (R00158, EC 2.7.4.22). Catalysed by uridylate kinase: pyrH (MWN52_12080).
2) UDP <=> UTP. ATP + UDP <=> ADP + UTP (R00156, EC 2.7.4.6). Catalysed by nucleoside-diphosphate kinase: ndk.
3) UTP => CTP. ATP + UTP + Ammonia <=> ADP + Orthophosphate + CTP (R00571, EC 6.3.4.2). Catalysed by CTP synthase: MWN52_12050. Alternatively: ATP + UTP + L-Glutamine + H2O <=> ADP + Orthophosphate + CTP + L-Glutamate (R00573, EC 6.3.4.2). Catalysed by CTP synthase: MWN52_12050.
4) CTP <=> CDP. ATP + CDP <=> ADP + CTP (R00570, EC 2.7.4.6). Catalysed by nucleoside-diphosphate kinase: ndk.

## Reaction sequence 5 (genes listed for only part of it)
1) AMP => IMP. Reaction R00181. No gene is listed for this step.
2) IMP => Inosine. IMP + H2O <=> Inosine + Orthophosphate (R01126, EC 3.1.3.5). Catalysed by 5'-nucleotidase: MWN52_10515; 5'/3'-nucleotidase: surE (MWN52_12005).
3) From the substrate of step 1: AMP => Adenosine. AMP + H2O <=> Adenosine + Orthophosphate (R00183, EC 3.1.3.5). Catalysed by 5'-nucleotidase: MWN52_10515; 5'/3'-nucleotidase: surE.
4) Adenosine => Inosine. Adenosine + H2O <=> Inosine + Ammonia (R01560, EC 3.5.4.4). Catalysed by adenosine deaminase: MWN52_03970; purine-nucleoside/S-methyl-5'-thioadenosine phosphorylase / adenosine deaminase: pgeF (MWN52_14235).
5) Inosine <=> Hypoxanthine. Inosine + Orthophosphate <=> Hypoxanthine + alpha-D-Ribose 1-phosphate (R01863, EC 2.4.2.1). Catalysed by purine-nucleoside/S-methyl-5'-thioadenosine phosphorylase / adenosine deaminase: pgeF.
6) Hypoxanthine => Xanthine. Hypoxanthine + NAD+ + H2O <=> Xanthine + NADH + H+ (R01768, EC 1.17.1.4). Catalysed by xanthine dehydrogenase YagR molybdenum-binding subunit: MWN52_08480; xanthine dehydrogenase YagS FAD-binding subunit: MWN52_08475; xanthine dehydrogenase YagT iron-sulfur-binding subunit: paoA (MWN52_08470).
7) Xanthine => Urate. Xanthine + NAD+ + H2O <=> Urate + NADH + H+ (R02103, EC 1.17.1.4). Catalysed by xanthine dehydrogenase YagR molybdenum-binding subunit: MWN52_08480; xanthine dehydrogenase YagS FAD-binding subunit: MWN52_08475; xanthine dehydrogenase YagT iron-sulfur-binding subunit: paoA.

## Reaction sequence 6
1) IMP => N6-(1,2-Dicarboxyethyl)-AMP. GTP + IMP + L-Aspartate <=> GDP + Orthophosphate + N6-(1,2-Dicarboxyethyl)-AMP (R01135, EC 6.3.4.4). Catalysed by adenylosuccinate synthase: MWN52_11930.
2) N6-(1,2-Dicarboxyethyl)-AMP => AMP. N6-(1,2-Dicarboxyethyl)-AMP <=> Fumarate + AMP (R01083, EC 4.3.2.2). Catalysed by adenylosuccinate lyase: purB (MWN52_11205).
3) AMP <=> ADP. ATP + AMP <=> 2 ADP (R00127, EC 2.7.4.3). Catalysed by adenylate kinase: MWN52_14765.
4) ADP <=> ATP. ATP + NDP <=> ADP + Nucleoside triphosphate (R00331, EC 2.7.4.6). Catalysed by nucleoside-diphosphate kinase: ndk.

## Reaction sequence 7 (genes listed for only part of it)
1) GMP => Guanosine. GMP + H2O <=> Guanosine + Orthophosphate (R01227, EC 3.1.3.5). Catalysed by 5'-nucleotidase: MWN52_10515; 5'/3'-nucleotidase: surE.
2) Guanosine <=> Guanine. Guanosine + Orthophosphate <=> Guanine + alpha-D-Ribose 1-phosphate (R02147, EC 2.4.2.1). Catalysed by purine-nucleoside/S-methyl-5'-thioadenosine phosphorylase / adenosine deaminase: pgeF.
3) Guanine => Xanthine. Reaction R01676. No gene is listed for this step.
4) Xanthine => Urate. Reaction R02103 (MWN52_08480, MWN52_08475, paoA), as in step 7 of reaction sequence 5.

## Further reactions
* AMP => Adenine. AMP + H2O <=> Adenine + D-Ribose 5-phosphate (R00182, EC 3.2.2.4). Catalysed by pyrimidine/purine-5'-nucleotide nucleosidase: ppnN (MWN52_05955).
* Adenine <=> AMP. AMP + Diphosphate <=> Adenine + 5-Phospho-alpha-D-ribose 1-diphosphate (R00190, EC 2.4.2.7). Catalysed by adenine phosphoribosyltransferase: MWN52_11760.
* Hypoxanthine => IMP. IMP + Diphosphate <=> Hypoxanthine + 5-Phospho-alpha-D-ribose 1-diphosphate (R01132, EC 2.4.2.8). Catalysed by hypoxanthine phosphoribosyltransferase: MWN52_06560.
* dGMP => Deoxyguanosine. dGMP + H2O <=> Deoxyguanosine + Orthophosphate (R01968, EC 3.1.3.5). Catalysed by 5'-nucleotidase: MWN52_10515; 5'/3'-nucleotidase: surE.
* Guanine => GMP. GMP + Diphosphate <=> Guanine + 5-Phospho-alpha-D-ribose 1-diphosphate (R01229, EC 2.4.2.8). Catalysed by hypoxanthine phosphoribosyltransferase: MWN52_06560.
* dGMP <=> dGDP. ATP + dGMP <=> ADP + dGDP (R02090, EC 2.7.4.8). Catalysed by guanylate kinase: gmk.
* CMP => Cytosine. CMP + H2O <=> Cytosine + D-Ribose 5-phosphate (R00510, EC 3.2.2.10). Catalysed by pyrimidine/purine-5'-nucleotide nucleosidase: ppnN.
* Cytosine => Uracil. Cytosine + H2O <=> Uracil + Ammonia (R00974, EC 3.5.4.1). Catalysed by cytosine/creatinine deaminase: MWN52_03490.
* Uracil => UMP. UMP + Diphosphate <=> Uracil + 5-Phospho-alpha-D-ribose 1-diphosphate (R00966, EC 2.4.2.9). Catalysed by uracil phosphoribosyltransferase: upp (MWN52_13065).
* UMP => Uridine. UMP + H2O <=> Uridine + Orthophosphate (R00963, EC 3.1.3.5). Catalysed by 5'-nucleotidase: MWN52_10515; 5'/3'-nucleotidase: surE.
* UMP => Uracil. UMP + H2O <=> Uracil + D-Ribose 5-phosphate (R12955, EC 3.2.2.10). Catalysed by pyrimidine/purine-5'-nucleotide nucleosidase: ppnN.
* CMP => Cytidine. CMP + H2O <=> Cytidine + Orthophosphate (R00511, EC 3.1.3.5). Catalysed by 5'-nucleotidase: MWN52_10515; 5'/3'-nucleotidase: surE.
* CMP <=> CDP. ATP + CMP <=> ADP + CDP (R00512, EC 2.7.4.25). Catalysed by CMP/dCMP kinase: cmk (MWN52_09105).
* dUMP => dUDP. ATP + dUMP <=> ADP + dUDP (R02098, EC 2.7.4.9). Catalysed by dTMP kinase: tmk.
* dUMP => Deoxyuridine. dUMP + H2O <=> Deoxyuridine + Orthophosphate (R02102, EC 3.1.3.5). Catalysed by 5'-nucleotidase: MWN52_10515; 5'/3'-nucleotidase: surE.
* Deoxyuridine => dUMP. ATP + Deoxyuridine <=> ADP + dUMP (R02099, EC 2.7.1.21). Catalysed by thymidine kinase: MWN52_01785.
* dCMP => Deoxycytidine. dCMP + H2O <=> Deoxycytidine + Orthophosphate (R01664, EC 3.1.3.5). Catalysed by 5'-nucleotidase: MWN52_10515; 5'/3'-nucleotidase: surE.
* dCMP <=> dCDP. ATP + dCMP <=> ADP + dCDP (R01665, EC 2.7.4.25). Catalysed by CMP/dCMP kinase: cmk.
* dCTP => dUTP. dCTP + H2O <=> dUTP + Ammonia (R02325, EC 3.5.4.13). Catalysed by dCTP deaminase: dcd (MWN52_07820).
* dTMP => Thymidine. dTMP + H2O <=> Thymidine + Orthophosphate (R01569, EC 3.1.3.5). Catalysed by 5'-nucleotidase: MWN52_10515; 5'/3'-nucleotidase: surE.
* Thymidine => dTMP. ATP + Thymidine <=> ADP + dTMP (R01567, EC 2.7.1.21). Catalysed by thymidine kinase: MWN52_01785.
* dTMP => Thymine. dTMP + H2O <=> Thymine + 2-Deoxy-D-ribose 1-phosphate (R12956, EC 3.2.2.10). Catalysed by pyrimidine/purine-5'-nucleotide nucleosidase: ppnN.
* dTTP => dTMP. dTTP + H2O <=> dTMP + Diphosphate (R11323, EC 3.6.1.9, 3.6.1.-). Catalysed by nucleoside triphosphate diphosphatase: mazG (MWN52_06890); nucleoside triphosphate pyrophosphatase: MWN52_12320.
* Adenosine <=> AMP. ATP + Adenosine <=> ADP + AMP (R00185, EC 2.7.1.20). Catalysed by adenosine kinase: MWN52_03770.
* Adenosine <=> Adenine. Adenosine + Orthophosphate <=> Adenine + alpha-D-Ribose 1-phosphate (R01561, EC 2.4.2.1). Catalysed by purine-nucleoside/S-methyl-5'-thioadenosine phosphorylase / adenosine deaminase: pgeF.
* Xanthine => Xanthosine 5'-phosphate. Xanthosine 5'-phosphate + Diphosphate <=> Xanthine + 5-Phospho-alpha-D-ribose 1-diphosphate (R02142, EC 2.4.2.8). Catalysed by hypoxanthine phosphoribosyltransferase: MWN52_06560.
* Xanthosine 5'-phosphate => Xanthosine. Xanthosine 5'-phosphate + H2O <=> Xanthosine + Orthophosphate (R02719, EC 3.1.3.5). Catalysed by 5'-nucleotidase: MWN52_10515; 5'/3'-nucleotidase: surE.
* ATP => AMP. ATP + H2O <=> AMP + Diphosphate (R00087, EC 3.6.1.9). Catalysed by nucleoside triphosphate diphosphatase: mazG.
* GTP => GMP. GTP + H2O <=> GMP + Diphosphate (R00426, EC 3.6.1.9). Catalysed by nucleoside triphosphate diphosphatase: mazG.
* UTP => UMP. UTP + H2O <=> UMP + Diphosphate (R00662, EC 3.6.1.9, 3.6.1.-). Catalysed by nucleoside triphosphate diphosphatase: mazG; nucleoside triphosphate pyrophosphatase: MWN52_12320; UTP pyrophosphatase: MWN52_02090.
* CTP => CMP. CTP + H2O <=> CMP + Diphosphate (R00515, EC 3.6.1.9, 3.6.1.-). Catalysed by nucleoside triphosphate diphosphatase: mazG; nucleoside triphosphate pyrophosphatase: MWN52_12320.
* XTP => Xanthosine 5'-phosphate. XTP + H2O <=> Xanthosine 5'-phosphate + Diphosphate (R02720, EC 3.6.1.66). Catalysed by XTP/dITP diphosphohydrolase: rdgB (MWN52_14605).
* dIDP <=> dITP. ATP + dIDP <=> ADP + dITP (R03530, EC 2.7.4.6). Catalysed by nucleoside-diphosphate kinase: ndk.
* dITP => 2'-Deoxyinosine 5'-phosphate. dITP + H2O <=> 2'-Deoxyinosine 5'-phosphate + Diphosphate (R03531, EC 3.6.1.66). Catalysed by XTP/dITP diphosphohydrolase: rdgB.
* 2'-Deoxyinosine 5'-phosphate => Deoxyinosine. 2'-Deoxyinosine 5'-phosphate + H2O <=> Deoxyinosine + Orthophosphate (R12958, EC 3.1.3.5). Catalysed by 5'-nucleotidase: MWN52_10515; 5'/3'-nucleotidase: surE.
* IDP <=> ITP. ATP + IDP <=> ADP + ITP (R00722, EC 2.7.4.6). Catalysed by nucleoside-diphosphate kinase: ndk.
* dAMP <=> dADP. ATP + dAMP <=> ADP + dADP (R01547, EC 2.7.4.3). Catalysed by adenylate kinase: MWN52_14765.
* dAMP => Deoxyadenosine. dAMP + H2O <=> Deoxyadenosine + Orthophosphate (R02088, EC 3.1.3.5). Catalysed by 5'-nucleotidase: MWN52_10515; 5'/3'-nucleotidase: surE.
* Deoxyadenosine => Deoxyinosine. Deoxyadenosine + H2O <=> Deoxyinosine + Ammonia (R02556, EC 3.5.4.4). Catalysed by adenosine deaminase: MWN52_03970.

This pathway is Nucleotide metabolism - Pseudoxanthomonas winnipegensis.
KEGG pathway pwi01232
Class: Pathway map

## Modules complete in this genome
* Adenine ribonucleotide biosynthesis, IMP => ADP,ATP (M00049)
* Guanine ribonucleotide biosynthesis, IMP => GDP,GTP (M00050)
* Pyrimidine ribonucleotide biosynthesis, UMP => UDP/UTP,CDP/CTP (M00052)
* Deoxyribonucleotide biosynthesis, ADP/GDP/CDP/UDP => dATP/dGTP/dCTP/dUTP (M00053)
* Pyrimidine deoxyribonucleotide biosynthesis, UDP => dTTP (M00938)
* Adenine ribonucleotide degradation, AMP => Urate (M00958)
